364 (emmaatlls/git_repository_emma): Purine metabolism
Organism: an organism or community that the file does not name
5 reactions and 2 genes.
The model file names no subsystems; reactions are grouped by the subsystem or pathway that their identifiers have in BiGG, VMH, KEGG or MetaCyc, so a group may be only a fragment of its pathway.

1. DGTP:pyruvate 2-O-phosphotransferase, cytosol, EC 2.7.1.40
   DGDP + H+ + Phosphoenolpyruvate => DGTP + Pyruvate  (cytosol)
   Genes: POLKBP_02646
   Rhea 30791, 30792; KEGG R01858; MetaNetX MNXR95613

2. ATAH_1
   Allantoate + H2O <=> (-)-Ureidoglycolate + Urea  (cytosol)

3. Deoxyadenosine kinase, EC 2.7.1.145, 2.7.1.74, 2.7.1.76
   ATP + Deoxyadenosine => ADP + DAMP + H+  (cytosol)
   Rhea 23452, 23453; KEGG R02089; MetaNetX MNXR97079

4. Deoxyguanosine kinase, EC 2.7.1.113, 2.7.1.145, 2.7.1.74
   ATP + Deoxyguanosine => ADP + DGMP + H+  (cytosol)
   Rhea 19201, 19202; KEGG R01967; MetaNetX MNXR97323

5. Nucleoside diphosphate kinase  ATPIDP, EC 2.7.4.6
   ATP + IDP <=> ADP + ITP  (cytosol)
   Genes: POLKBP_01257
   Rhea 30347, 30348; KEGG R00722; MetaNetX MNXR101941

Genes: POLKBP_02646, POLKBP_01257